Pyrimidine metabolism in Thermovirga lienii (strain ATCC BAA-1197 / DSM 17291 / Cas60314)
Subsystem of Path2Models BMID000000141009, a genome-scale metabolic model of Thermovirga lienii (strain ATCC BAA-1197 / DSM 17291 / Cas60314). It holds 75 reactions and 56 genes.
The model assigns no subsystems; reactions are grouped by the KEGG pathway of their KEGG reaction, so a group may be only a fragment of its pathway. Arrows are two-way because the pipeline did not curate directions.

reaction | equation | compartment | EC | gene rule | PMID
MNXR56029_i: ATP:UMP phosphotransferase | UDP + ADP <-> ATP + UMP(2-) | intracellular | 2.7.4.14, 2.7.4.22, 2.7.4.25, 2.7.4.4 | Tlie_1182 or Tlie_1128 or MetaCyc_GH7T_1174_MONOMER or MetaCyc_GH7T_1229_MONOMER | -
MNXR56037_i: UMP:diphosphate phospho-alpha-D-ribosyltransferase | uracil + 5-phosphoribosyl diphosphate <-> diphosphate(3-) + UMP(2-) | intracellular | 2.4.2.9 | Tlie_1058 or Tlie_1097 or MetaCyc_GH7T_1093_MONOMER or MetaCyc_GH7T_1142_MONOMER | -
MNXR55810_i: Orotidine-5'-phosphate:diphosphate phospho-alpha-D-ribosyl-transferase | orotate + 5-phosphoribosyl diphosphate <-> diphosphate(3-) + orotidine 5'-phosphate(3-) | intracellular | 2.4.2.10 | Tlie_1091 or MetaCyc_GH7T_1136_MONOMER | -
MNXR3967_i: orotidine-5'-phosphate carboxy-lyase (UMP-forming) | H(+) + orotidine 5'-phosphate(3-) <-> CO(2) + UMP(2-) | intracellular | 4.1.1.23 | Tlie_1092 or MetaCyc_GH7T_1137_MONOMER | -
MNXR5290_i: N-Carbamoyl-beta-alanine amidohydrolase | 2 H(+) + H2O + N-carbamoyl-beta-alaninate <-> CO(2) + beta-alanine zwitterion + NH4(+) | intracellular | 3.5.1.6 | - | -
MNXR1317_i: UTP:ammonia ligase (ADP-forming) | 2 H(+) + CTP(3-) + ADP + phosphate <-> UTP (3-) + NH4(+) + ATP | intracellular | 6.3.4.2 | Tlie_0582 | -
MNXR1374_i: Cytidine aminohydrolase | H(+) + H2O + cytidine <-> NH4(+) + uridine | intracellular | 3.5.4.5 | Tlie_0779 or MetaCyc_GH7T_799_MONOMER | -
MNXR1461_i: dCMP aminohydrolase | H(+) + H2O + dCMP(2-) <-> NH4(+) + dUMP | intracellular | 3.5.4.12, 3.5.4.14 | Tlie_0795 | -
MNXR16754_i: 5,10-methylenetetrahydrofolate,NADPH:dUMP C-methyltransferase | H(+) + (6R)-5,10-methylenetetrahydrofolate + dUMP + NADPH <-> dTMP + NADP(+) + (6S)-5,6,7,8-tetrahydrofolate | intracellular | 2.1.1.148 | Tlie_0744 | -
MNXR55303_i: ATP:dTMP phosphotransferase | dTDP + ADP <-> dTMP + ATP | intracellular | 2.7.4.12, 2.7.4.9 | Tlie_1083 or MetaCyc_GH7T_1127_MONOMER | -
MNXR3878_i: Thymidylate 5'-phosphohydrolase | H2O + dTMP <-> thymidine + phosphate | intracellular | 3.1.3.35, 3.1.3.5 | Tlie_1170 | -
MNXR5091_i: ATP:thymidine 5'-phosphotransferase | H(+) + dTMP + ADP <-> ATP + thymidine | intracellular | 2.7.1.21 | - | -
MNXR5093_i: thymidine:phosphate deoxy-alpha-D-ribosyltransferase | thymidine + phosphate <-> thymine + 2-deoxy-alpha-D-ribose 1-phosphate(2-) | intracellular | 2.4.2.2, 2.4.2.4 | MetaCyc_GH7T_917_MONOMER | -
MNXR1813_i: deoxyuridine:orthophosphate 2-deoxy-D-ribosyltransferase | 2'-deoxyuridine + phosphate <-> uracil + 2-deoxy-alpha-D-ribose 1-phosphate(2-) | intracellular | 2.4.2.1, 2.4.2.2, 2.4.2.23, 2.4.2.4 | Tlie_0888 | -
MNXR1810_i: 5,6-Dihydrouracil:NADP+ oxidoreductase | H(+) + uracil + NADPH <-> NADP(+) + 5,6-dihydrouracil | intracellular | 1.3.1.1, 1.3.1.2 | - | -
MNXR1580_i: 5,6-Dihydrouracil amidohydrolase | H2O + 5,6-dihydrouracil <-> H(+) + N-carbamoyl-beta-alaninate | intracellular | 3.5.2.2 | Tlie_1722 or MetaCyc_GH7T_1781_MONOMER | -
MNXR5117_i: NADPH:oxidized-thioredoxin oxidoreductase | H(+) + thioredoxin disulfide + NADPH <-> thioredoxin + NADP(+) | intracellular | 1.6.4.5, 1.8.1.9 | Tlie_0748 or MetaCyc_GH7T_767_MONOMER | -
MNXR1811_i: 5,6-Dihydrothymine:NADP+ oxidoreductase | H(+) + thymine + NADPH <-> NADP(+) + 5,6-dihydrothymine | intracellular | 1.3.1.2 | - | -
MNXR55230_i: 5,6-Dihydrothymine amidohydrolase | H2O + 5,6-dihydrothymine <-> H(+) + 3-ureido-isobutyrate | intracellular | 3.5.2.2 | Tlie_1722 or MetaCyc_GH7T_1781_MONOMER | -
MNXR55892_i: 2'-Deoxyuridine 5'-diphosphate:oxidized-thioredoxin 2'-oxidoreductase | thioredoxin + UDP <-> thioredoxin disulfide + H2O + dUDP | intracellular | 1.17.4.1 | Tlie_0294 or MetaCyc_GH7T_294_MONOMER | -
MNXR59355_i: dUTP:uridine 5'-phosphotransferase | 2 H(+) + dUDP + UMP(2-) <-> uridine + dUTP(3-) | intracellular | 2.7.1.48 | Tlie_1554 | -
MNXR59360_i: dUTP:cytidine 5'-phosphotransferase | 2 H(+) + CMP + dUDP <-> cytidine + dUTP(3-) | intracellular | 2.7.1.48 | Tlie_1554 | -
MNXR1376_i: ATP:cytidine 5'-phosphotransferase | H(+) + CMP + ADP <-> ATP + cytidine | intracellular | 2.7.1.-, 2.7.1.48, 2.7.1.76 | Tlie_1554 | -
MNXR59163_i: UTP:cytidine 5'-phosphotransferase | 2 H(+) + UDP + CMP <-> UTP (3-) + cytidine | intracellular | 2.7.1.48 | Tlie_1554 | -
MNXR55181_i: GTP:cytidine 5'-phosphotransferase | H(+) + cytidine + GTP <-> H(+) + GDP(2-) + CMP | intracellular | 2.7.1.-, 2.7.1.48 | Tlie_1554 | -
MNXR56043_i: GTP:uridine 5'-phosphotransferase | H(+) + uridine + GTP <-> H(+) + GDP(2-) + UMP(2-) | intracellular | 2.7.1.48 | Tlie_1554 | -
MNXR5306_i: ATP:uridine 5'-phosphotransferase | H(+) + ADP + UMP(2-) <-> uridine + ATP | intracellular | 2.7.1.48 | Tlie_1554 | -
MNXR59210_i: UTP:uridine 5'-phosphotransferase | 2 H(+) + UDP + UMP(2-) <-> UTP (3-) + uridine | intracellular | 2.7.1.48 | Tlie_1554 | -
MNXR56044_i: ITP:uridine 5'-phosphotransferase | 2 H(+) + UMP(2-) + IDP <-> uridine + ITP(3-) | intracellular | 2.7.1.48 | Tlie_1554 | -
MNXR59209_i: ITP:cytidine 5'-phosphotransferase | 2 H(+) + CMP + IDP <-> cytidine + ITP(3-) | intracellular | 2.7.1.48 | Tlie_1554 | -
MNXR59265_i: dATP:cytidine 5'-phosphotransferase | H(+) + CMP + dADP <-> dATP + cytidine | intracellular | 2.7.1.48 | Tlie_1554 | -
MNXR59318_i: dGTP:cytidine 5'-phosphotransferase | 2 H(+) + CMP + dGDP <-> cytidine + dGTP(3-) | intracellular | 2.7.1.48 | Tlie_1554 | -
MNXR59319_i: dTTP:cytidine 5'-phosphotransferase | 2 H(+) + dTDP + CMP <-> cytidine + dTTP(3-) | intracellular | 2.7.1.48 | Tlie_1554 | -
MNXR59359_i: dCTP:cytidine 5'-phosphotransferase | 2 H(+) + CMP + dCDP <-> cytidine + dCTP(3-) | intracellular | 2.7.1.48 | Tlie_1554 | -
MNXR3877_i: Cytidine-5'-monophosphate phosphohydrolase | H2O + CMP <-> cytidine + phosphate | intracellular | 3.1.3.1, 3.1.3.2, 3.1.3.5 | Tlie_1170 | -
MNXR4547_i: Cytidine:orthophosphate alpha-D-ribosyltransferase | cytidine + phosphate <-> alpha-D-ribose 1-phosphate(2-) + cytosine | intracellular | 2.4.2.2 | Tlie_0889 | -
MNXR57736_i: Cytidine ribohydrolase | H2O + cytidine <-> beta-D-ribose + cytosine | intracellular | 3.2.2.1, 3.2.2.3, 3.2.2.8 | Tlie_0889 | -
MNXR1306_i: Cytosine aminohydrolase | H(+) + H2O + cytosine <-> NH4(+) + uracil | intracellular | 3.5.4.1 | - | -
MNXR1478_i: Deoxycytidine aminohydrolase | H(+) + H2O + 2'-deoxycytidine <-> NH4(+) + 2'-deoxyuridine | intracellular | 3.5.4.14, 3.5.4.5 | Tlie_0779 | -
MNXR1475_i: dCTP aminohydrolase | H(+) + H2O + dCTP(3-) <-> NH4(+) + dUTP(3-) | intracellular | 3.5.4.13, 3.5.4.14 | MetaCyc_GH7T_742_MONOMER | -
MNXR4651_i: 2'-Deoxyuridine 5'-triphosphate:oxydized-thioredoxin 2'-oxidoreductase | thioredoxin disulfide + H2O + dUTP(3-) <-> UTP (3-) + thioredoxin | intracellular | 1.17.4.2 | Tlie_1340 | -
MNXR4649_i: 2'-Deoxyuridine 5'-triphosphate:oxydized-thioredoxin 2'-oxidoreductase | thioredoxin + CTP(3-) <-> thioredoxin disulfide + H2O + dCTP(3-) | intracellular | 1.17.4.2 | Tlie_1340 | -
MNXR59354_i: dCTP:uridine 5'-phosphotransferase | 2 H(+) + dCDP + UMP(2-) <-> uridine + dCTP(3-) | intracellular | 2.7.1.48 | Tlie_1554 | -
MNXR14584_i: Deoxycytidine triphosphate:DNA deoxynucleotidyltransferase (DNA-directed) | diphosphate(3-) + DNA <-> dCTP(3-) + DNA | intracellular | 2.7.7.7 | Tlie_0002 or Tlie_0703 or Tlie_0752 or Tlie_0753 or Tlie_1197 | -
MNXR55764_i: ATP:dCDP phosphotransferase | H(+) + ATP + dCDP <-> dCTP(3-) + ADP | intracellular | 2.7.4.6 | - | -
MNXR14585_i: deoxythymidine triphosphate:DNA deoxynucleotidyltransferase (DNA-directed) | diphosphate(3-) + DNA <-> dTTP(3-) + DNA | intracellular | 2.7.7.7 | Tlie_0002 or Tlie_0703 or Tlie_0752 or Tlie_0753 or Tlie_1197 | -
MNXR59320_i: dTTP:uridine 5'-phosphotransferase | 2 H(+) + dTDP + UMP(2-) <-> uridine + dTTP(3-) | intracellular | 2.7.1.48 | Tlie_1554 | -
MNXR55761_i: ATP:dTDP phosphotransferase | H(+) + dTDP + ATP <-> dTTP(3-) + ADP | intracellular | 2.7.4.6 | - | -
MNXR59266_i: dATP:uridine 5'-phosphotransferase | H(+) + dADP + UMP(2-) <-> dATP + uridine | intracellular | 2.7.1.48 | Tlie_1554 | -
MNXR59295_i: dGTP:uridine 5'-phosphotransferase | 2 H(+) + dGDP + UMP(2-) <-> uridine + dGTP(3-) | intracellular | 2.7.1.48 | Tlie_1554 | -
MNXR3875_i: Uridine 5'-monophosphate phosphohydrolase | H2O + UMP(2-) <-> uridine + phosphate | intracellular | 3.1.3.1, 3.1.3.2, 3.1.3.25, 3.1.3.31, 3.1.3.5, 3.1.4.16 | Tlie_1170 | -
MNXR4548_i: Uridine:phosphate alpha-D-ribosyltransferase | uridine + phosphate <-> uracil + alpha-D-ribose 1-phosphate(2-) | intracellular | 2.4.2.2, 2.4.2.3 | - | -
MNXR55890_i: 2'-Deoxycytidine diphosphate:oxidized-thioredoxin 2'-oxidoreductase | thioredoxin + CDP <-> thioredoxin disulfide + H2O + dCDP | intracellular | 1.17.4.1 | Tlie_0294 or MetaCyc_GH7T_294_MONOMER | -
MNXR55188_i: ATP:dCMP phosphotransferase | dCDP + ADP <-> dCMP(2-) + ATP | intracellular | 2.7.4.14, 2.7.4.25, 2.7.4.- | Tlie_1128 or MetaCyc_GH7T_1174_MONOMER | -
MNXR3876_i: 2'-Deoxycytidine 5'-monophosphate phosphohydrolase | H2O + dCMP(2-) <-> 2'-deoxycytidine + phosphate | intracellular | 3.1.3.-, 3.1.3.5 | Tlie_1170 | -
MNXR55753_i: dCDP nucleotidohydrolase | H2O + dCDP <-> H(+) + dCMP(2-) + phosphate | intracellular | 3.6.1.12, 3.6.1.15, 3.6.1.19, 3.6.1.6, 3.6.1.9 | Tlie_1128 | -
MNXR59158_i: UTP:RNA uridylyltransferase | diphosphate(3-) + A 3'-phosphopolynucleotide <-> UTP (3-) + A 3'-phosphopolynucleotide | intracellular | 2.7.7.48, 2.7.7.52, 2.7.7.6 | Tlie_0638 or Tlie_0639 or Tlie_0675 or Tlie_1123 | -
MNXR59153_i: polyribonucleotide:phosphate uridylyltransferase | UDP + A 3'-phosphopolynucleotide <-> A 3'-phosphopolynucleotide + phosphate | intracellular | 2.7.7.8 | Tlie_0723 | -
MNXR59157_i: CTP:RNA cytidylyltransferase (DNA-directed) | A 3'-phosphopolynucleotide + CTP(3-) <-> diphosphate(3-) + A 3'-phosphopolynucleotide | intracellular | 2.7.7.48, 2.7.7.6 | Tlie_0638 or Tlie_0639 or Tlie_0675 or Tlie_1123 | -
MNXR59155_i: polyribonucleotide:phosphate cytidylyltransferase | CDP + A 3'-phosphopolynucleotide <-> A 3'-phosphopolynucleotide + phosphate | intracellular | 2.7.7.8 | Tlie_0723 | -
MNXR1816_i: dUTP nucleotidohydrolase | H2O + dUTP(3-) <-> H(+) + diphosphate(3-) + dUMP | intracellular | 3.6.1.19, 3.6.1.23 | Tlie_0724 or Tlie_0428 or MetaCyc_GH7T_742_MONOMER | -
MNXR56041_i: ATP:dUMP phosphotransferase | dUDP + ADP <-> dUMP + ATP | intracellular | 2.7.4.14, 2.7.4.22, 2.7.4.25, 2.7.4.4, 2.7.4.9, 2.7.4.- | Tlie_1083 | -
MNXR5095_i: 5,10-Methylenetetrahydrofolate:dUMP C-methyltransferase | (6R)-5,10-methylenetetrahydrofolate + dUMP <-> dTMP + dihydrofolate(2-) | intracellular | 2.1.1.45 | MetaCyc_GH7T_763_MONOMER | -
MNXR3903_i: Uridine triphosphate pyrophosphohydrolase | H(+) + diphosphate(3-) + UMP(2-) <-> UTP (3-) + H2O | intracellular | 3.1.3.31, 3.1.4.1, 3.6.1.19, 3.6.1.23, 3.6.1.8, 3.6.1.9 | Tlie_0428 | -
MNXR32700_i: UTP:L-glutamine amido-ligase (ADP-forming) | 2 H(+) + CTP(3-) + ADP + L-glutamate + phosphate <-> UTP (3-) + H2O + ATP + L-glutamine zwitterion | intracellular | 6.3.4.2 | Tlie_0582 or MetaCyc_GH7T_599_MONOMER | -
MNXR33037_i: hydrogen-carbonate:L-glutamine amido-ligase (ADP-forming, carbamate-phosphorylating) | H2O + 2 ATP + L-glutamine zwitterion + bicarbonate <-> 2 H(+) + carbamoyl phosphate(2-) + 2 ADP + L-glutamate + phosphate | intracellular | 6.3.5.5 | Tlie_1262 or Tlie_1263 or MetaCyc_GH7T_1315_MONOMER or MetaCyc_GH7T_1316_MONOMER | -
MNXR856_i: carbamoyl-phosphate:L-aspartate carbamoyltransferase | H(+) + N-carbamoyl-L-aspartate(2-) + phosphate <-> carbamoyl phosphate(2-) + L-aspartate(1-) | intracellular | 2.1.3.2 | Tlie_1096 or MetaCyc_GH7T_1141_MONOMER | -
MNXR55759_i: ATP:UDP phosphotransferase | H(+) + UDP + ATP <-> UTP (3-) + ADP | intracellular | 2.7.4.6 | - | -
MNXR55763_i: ATP:dUDP phosphotransferase | H(+) + ATP + dUDP <-> dUTP(3-) + ADP | intracellular | 2.7.4.6 | - | -
MNXR9364_i: (S)-dihydroorotate:fumarate oxidoreductase | orotate + succinate(2-) <-> (S)-dihydroorotate + fumarate(2-) | intracellular | 1.3.98.1 | Tlie_1093 or MetaCyc_GH7T_1138_MONOMER | -
MNXR1576_i: (S)-dihydroorotate amidohydrolase | H2O + (S)-dihydroorotate <-> H(+) + N-carbamoyl-L-aspartate(2-) | intracellular | 3.5.2.3 | Tlie_1095 or MetaCyc_GH7T_1140_MONOMER | -
MNXR59294_i: (S)-dihydroorotate:quinone oxidoreductase | orotate + a quinol <-> a quinone + (S)-dihydroorotate | intracellular | 1.3.5.2 | Tlie_1093 | -
MNXR5700_i: (S)-dihydroorotate:NAD+ oxidoreductase | H(+) + NADH(2-) + orotate <-> (S)-dihydroorotate + NAD(+) | intracellular | 1.3.1.14, 1.3.3.2, 1.3.99.11 | Tlie_1093 or MetaCyc_GH7T_1138_MONOMER | -
MNXR55182_i: ATP:CMP phosphotransferase | CDP + ADP <-> ATP + CMP | intracellular | 2.7.4.14, 2.7.4.25, 2.7.4.3 | Tlie_1128 or MetaCyc_GH7T_1174_MONOMER | -
MNXR55760_i: ATP:CDP phosphotransferase | H(+) + CDP + ATP <-> CTP(3-) + ADP | intracellular | 2.7.4.3, 2.7.4.6 | - | -